De Novo Triacylglycerol Biosynthesis TG(20:3(8Z,11Z,14Z)/18:1(11Z)/20:5(5Z,8Z,11Z,14Z,17Z)) (SMP0035015, PW035917)

Organism: Homo sapiens
Category: Metabolic

Reactions:
1. NADH + Dihydroxyacetone phosphate + Hydrogen Ion => NAD + Glycerol 3-phosphate; catalyst: Glycerol-3-phosphate dehydrogenase [NAD(+)], cytoplasmic (GPD1)
2. Dihomo-gamma-Linolenoyl-CoA + Glycerol 3-phosphate => Coenzyme A + LPA(20:3(8Z,11Z,14Z)/0:0); catalyst: Glycerol-3-phosphate acyltransferase 1, mitochondrial (GPAM)
3. LPA(20:3(8Z,11Z,14Z)/0:0) + cis-Vaccenoyl-CoA => Coenzyme A + PA(20:3(8Z,11Z,14Z)/18:1(11Z)); catalyst: 1-acyl-sn-glycerol-3-phosphate acyltransferase alpha (AGPAT1)
4. Water + PA(20:3(8Z,11Z,14Z)/18:1(11Z)) => DG(20:3(8Z,11Z,14Z)/18:1(11Z)/0:0) + Phosphate; catalyst: Phosphatidate phosphatase LPIN1 (LPIN1)
5. Eicosapentaenoyl-CoA + DG(20:3(8Z,11Z,14Z)/18:1(11Z)/0:0) => TG(20:3(8Z,11Z,14Z)/18:1(11Z)/20:5(5Z,8Z,11Z,14Z,17Z)) + Coenzyme A; catalyst: Diacylglycerol O-acyltransferase 1 (DGAT1)

Linked pathways:
Glycolysis via Dihydroxyacetone phosphate

Proteins:
Glycerol-3-phosphate acyltransferase 1, mitochondrial (GPAM, Q9HCL2); Glycerol-3-phosphate dehydrogenase [NAD(+)], cytoplasmic (GPD1, P21695); 1-acyl-sn-glycerol-3-phosphate acyltransferase alpha (AGPAT1, Q99943); Diacylglycerol O-acyltransferase 1 (DGAT1, O75907); Phosphatidate phosphatase LPIN1 (LPIN1, Q14693)

Metabolites:
Coenzyme A; DG(20:3(8Z,11Z,14Z)/18:1(11Z)/0:0); Dihomo-gamma-Linolenoyl-CoA; Dihydroxyacetone phosphate; Eicosapentaenoyl-CoA; Glycerol 3-phosphate; Hydrogen Ion; LPA(20:3(8Z,11Z,14Z)/0:0); NAD; NADH; PA(20:3(8Z,11Z,14Z)/18:1(11Z)); Phosphate; TG(20:3(8Z,11Z,14Z)/18:1(11Z)/20:5(5Z,8Z,11Z,14Z,17Z)); Water; cis-Vaccenoyl-CoA

Description:
A triglyceride (TG, triacylglycerol, TAG, or triacylglyceride) is an ester derived from glycerol and three fatty acids. Triglycerides are the main constituents of body fat in humans and other animals, as well as vegetable fat. They are also present in the blood to enable the bidirectional transference of adipose fat and blood glucose from the liver, and are a major component of human skin oils. (Wikipedia) De novo biosynthesis of triglycerides is also known as the phosphatidic acid pathway, and it is mainly associated with the liver and adipose tissue. All membrane-localized enzymes are coloured dark green in the image. First, dihydroxyacetone phosphate (or glycerone phosphate) from glycolysis is used by the cytosolic enzyme glycerol-3-phosphate dehydrogenase [NAD(+)] to synthesize sn-glycerol 3-phosphate. Second, the mitochondrial outer membrane enzyme glycerol-3-phosphate acyltransferase esterifies an acyl-group to the sn-1 position of sn-glycerol 3-phosphate to form 1-acyl-sn-glycerol 3-phosphate (lysophosphatidic acid or LPA). The next three steps are localized to the endoplasmic reticulum membrane. The enzyme 1-acyl-sn-glycerol-3-phosphate acyltransferase converts LPA into phosphatidic acid (1,2-diacyl-sn-glycerol 3-phosphate) by esterifying an acyl-group to the sn-2 position of the glycerol backbone. Next, magnesium-dependent phosphatidate phosphatase catalyzes the conversion of phosphatidic acid into diacylglycerol. Last, the enzyme diacylglycerol O-acyltransferase synthesizes triacylglycerol from diacylglycerol and a fatty acyl-CoA.

References:
PMID 18238778, PMID 21873652, PMID 16214399, PMID 8944226, PMID 24549054, PMID 7772607, PMID 14702039, PMID 17974005